One subsystem of AGORA2 Escherichia coli KTE80, a genome-scale metabolic model of Escherichia coli KTE80, version 2.01: 39 reactions and 37 genes.

1. R07384
   CMP + 2 H+ + Plasmenylethanolamine <-> 1-Alkenyl-2-acylglycerol + CDP-ethanolamine(1-)  (cytosol)
   Genes: WP_000964122.1 or A1UW_RS06435
   MetaNetX MNXR17268

2. Ethanolamine ammonia-lyase, EC 4.3.1.7
   Ethanolamine -> Acetaldehyde + Ammonium  (cytosol)
   Genes: (WP_000769961.1 or A1UW_RS18135) or (WP_000372321.1 or A1UW_RS18140) or (A1UW_RS01065 or WP_000423742.1)
   Rhea 15316; KEGG R00749; MetaNetX MNXR97968

3. Ethanolamine phosphorylase, EC 4.99.1.-
   Ethanolamine + phosphate -> (2-Aminoethyl)phosphonate + Hydrogen peroxide  (cytosol)
   Genes: A1UW_RS13120
   MetaNetX MNXR15609

4. glucosamine-1-phosphate N-acetyltransferase, EC 2.3.1.157
   Acetyl-CoA + D-Glucosamine 1-phosphate -> N-Acetyl-D-glucosamine 1-phosphate + CoA + H+  (cytosol)
   Genes: 1182687.3.4222_5_4.peg
   MetaNetX MNXR2417

5. glutamine synthetase (uaaAgld), EC 6.3.1.2
   ATP + Ammonium + Undecaprenyl-diphospho-N-acetylmuramoyl-(N-acetylglucosamine)-L-alanyl-D-glutamyl-L-lysyl-D-alanyl-D-alanine -> ADP + H+ + phosphate + Undecaprenyl-diphospho-N-acetylmuramoyl-(N-acetylglucosamine)-L-alanyl-D-glutaminyl-L-lysyl-D-alanyl-D-alanine  (cytosol)
   Genes: A1UW_RS10185
   MetaNetX MNXR83019

6. 3-hydroxybutyryl-CoA dehydrogenase, EC 1.1.1.157
   3-hydroxyadipyl-CoA + NAD+ -> 2 H+ + NADH + 3-Oxoadipyl-CoA  (cytosol)

7. Hexadecanoyl(palmitoyl)-glycerol-3-phosphate O-acyltransferase
   Glycerol 3-phosphate + fa6coa,Iso-C16:0 CoA Isohexadecanoyl-CoA <-> 1-hexadecanoyl-sn-glycerol 3-phosphate + CoA  (cytosol)
   Genes: (WP_001272796.1 or A1UW_RS09055) or (A1UW_RS14525 and A1UW_RS01325)
   MetaNetX MNXR80496

8. phosphoglucosamine mutase, EC 5.4.2.10
   D-Glucosamine 1-phosphate <-> D-Glucosamine 6-phosphate  (cytosol)
   Genes: 1182687.3.3561_3.peg
   MetaNetX MNXR4183

9. Stearoyl-glycerol-3-phosphate O-acyltransferase
   Glycerol 3-phosphate + Stearoyl-CoA (n-C18:0CoA) -> 1-octadecanoyl-sn-glycerol 3-phosphate + CoA  (cytosol)
   Genes: (WP_001272796.1 or A1UW_RS09055) or (A1UW_RS01325 and A1UW_RS14525)
   MetaNetX MNXR92341

10. Tetradecanoyl-CoA(myristoyl)-glycerol-3-phosphate O-acyltransferase
   Glycerol 3-phosphate + Tetradecanoyl-CoA (n-C14:0CoA) <-> 1-tetradecanoyl-sn-glycerol 3-phosphate + CoA  (cytosol)
   Genes: (WP_001272796.1 or A1UW_RS09055) or (A1UW_RS14525 and A1UW_RS01325)
   MetaNetX MNXR28660

11. dTDP-4-amino-4,6-dideoxy-D-glucose transaminase, EC 2.6.1.59
   dTDP-4-dehydro-6-deoxy-alpha-D-glucose(2-) + L-glutamate -> 2-Oxoglutarate + dTDP-4-amino-4,6-dideoxy-D-galactose  (cytosol)
   Genes: A1UW_RS10570
   MetaNetX MNXR76035

12. dTDP-4-amino-4,6-dideoxy-D-glucose acetyltransferase, EC 2.3.1.210
   Acetyl-CoA + dTDP-4-amino-4,6-dideoxy-D-galactose -> CoA + dTDP-4-acetamido-4,6-dideoxy-D-galactose + H+  (cytosol)
   Genes: A1UW_RS10575
   MetaNetX MNXR94268

13. DTDP-4-Dehydrorhamnose 3, 5-Epimerase, EC 5.1.3.13
   dTDP-4-dehydro-6-deoxy-alpha-D-glucose(2-) -> dTDP-4-dehydro-6-deoxy-L-mannose(2-)  (cytosol)
   MetaNetX MNXR74752

14. myristoyl-lipoteichoic acid synthesis (n=24), linked, N-acetylglucosamine substituted, EC 2.7.8.-
   Myristoyllipoteichoic acid (n=24), linked, unsubstituted + 24 UDP-N-acetyl-alpha-D-glucosamine(2-) <-> 24 H+ + Myristoyllipoteichoic acid (n=24), linked, N-acetyl-D-glucosamine + 24 UDP  (cytosol)
   Genes: A1UW_RS10605
   MetaNetX MNXR67455

15. palmitoyl-lipoteichoic acid synthesis (n=24), linked, N-acetylglucosamine substituted, EC 2.7.8.-
   Palmitoyllipoteichoic acid (n=24), linked, unsubstituted + 24 UDP-N-acetyl-alpha-D-glucosamine(2-) <-> 24 H+ + Palmitoyllipoteichoic acid (n=24), linked, N-acetyl-D-glucosamine + 24 UDP  (cytosol)
   Genes: A1UW_RS10605
   MetaNetX MNXR67454

16. stearoyl-lipoteichoic acid synthesis (n=24), linked, N-acetylglucosamine substituted, EC 2.7.8.-
   Stearoyllipoteichoic acid (n=24), linked, unsubstituted + 24 UDP-N-acetyl-alpha-D-glucosamine(2-) <-> 24 H+ + Stearoyllipoteichoic acid (n=24), linked, N-acetyl-D-glucosamine + 24 UDP  (cytosol)
   Genes: A1UW_RS10605
   MetaNetX MNXR67456

17. anteisopentadecanoyl-lipoteichoic acid synthesis (n=24), linked, N-acetylglucosamine substituted, EC 2.7.8.-
   Anteisopentadecanoyllipoteichoic acid (n=24), linked, unsubstituted + 24 UDP-N-acetyl-alpha-D-glucosamine(2-) <-> Anteisopentadecanoyllipoteichoic acid (n=24), linked, N-acetyl-D-glucosamine + 24 H+ + 24 UDP  (cytosol)
   Genes: A1UW_RS10605
   MetaNetX MNXR67461

18. anteisoheptadecanoyl-lipoteichoic acid synthesis (n=24), linked, N-acetylglucosamine substituted, EC 2.7.8.-
   Anteisoheptadecanoyllipoteichoic acid (n=24), linked, unsubstituted + 24 UDP-N-acetyl-alpha-D-glucosamine(2-) <-> Anteisoheptadecanoyllipoteichoic acid (n=24), linked, N-acetyl-D-glucosamine + 24 H+ + 24 UDP  (cytosol)
   Genes: A1UW_RS10605
   MetaNetX MNXR67458

19. isotetradecanoyl-lipoteichoic acid synthesis (n=24), linked, N-acetylglucosamine substituted, EC 2.7.8.-
   Isotetradecanoyllipoteichoic acid (n=24), linked, unsubstituted + 24 UDP-N-acetyl-alpha-D-glucosamine(2-) <-> 24 H+ + Isotetradecanoyllipoteichoic acid (n=24), linked, N-acetyl-D-glucosamine + 24 UDP  (cytosol)
   Genes: A1UW_RS10605
   MetaNetX MNXR67459

20. isopentadecanoyl-lipoteichoic acid synthesis (n=24), linked, N-acetylglucosamine substituted, EC 2.7.8.-
   Isopentadecanoyllipoteichoic acid (n=24), linked, unsubstituted + 24 UDP-N-acetyl-alpha-D-glucosamine(2-) <-> 24 H+ + Isopentadecanoyllipoteichoic acid (n=24), linked, N-acetyl-D-glucosamine + 24 UDP  (cytosol)
   Genes: A1UW_RS10605
   MetaNetX MNXR67460

21. isohexadecanoyl-lipoteichoic acid synthesis (n=24), linked, N-acetylglucosamine substituted, EC 2.7.8.-
   Isohexadecanoyllipoteichoic acid (n=24), linked, unsubstituted + 24 UDP-N-acetyl-alpha-D-glucosamine(2-) <-> 24 H+ + Isohexadecanoyllipoteichoic acid (n=24), linked, N-acetyl-D-glucosamine + 24 UDP  (cytosol)
   Genes: A1UW_RS10605
   MetaNetX MNXR67462

22. isoheptadecanoyl-lipoteichoic acid synthesis (n=24), linked, N-acetylglucosamine substituted, EC 2.7.8.-
   Isoheptadecanoyllipoteichoic acid (n=24), linked, unsubstituted + 24 UDP-N-acetyl-alpha-D-glucosamine(2-) <-> 24 H+ + Isoheptadecanoyllipoteichoic acid (n=24), linked, N-acetyl-D-glucosamine + 24 UDP  (cytosol)
   Genes: A1UW_RS10605
   MetaNetX MNXR67457

23. UDP-N-acetylenolpyruvoylglucosamine reductase, EC 1.1.1.158
   H+ + NADPH + UDP-N-acetyl-3-O-(1-carboxyvinyl)-D-glucosamine -> NADP+ + UDP-N-acetylmuramate  (cytosol)
   Genes: A1UW_RS09660 or WP_001016652.1
   MetaNetX MNXR55988

24. UDP-N-acetylmuramoyl-L-alanine synthetase, EC 6.3.2.8
   L-alanine + ATP + UDP-N-acetylmuramate -> ADP + H+ + phosphate + UDP-N-acetylmuramoyl-L-alanine  (cytosol)
   Genes: A1UW_RS06415 or (WP_000044833.1 or WP_000919226.1)
   MetaNetX MNXR55986

25. UDP-N-acetylmuramoyl-L-alanyl-D-glutamate synthetase, EC 6.3.2.9
   ATP + D-Glutamate + UDP-N-acetylmuramoyl-L-alanine -> ADP + H+ + phosphate + UDP-N-acetylmuramoyl-L-alanyl-D-glutamate  (cytosol)
   Genes: A1UW_RS06430
   MetaNetX MNXR5205

26. UDP-N-acetylmuramoyl-L-alanyl-D-glutamate:L-lysine ligase
   ATP + L-lysine + UDP-N-acetylmuramoyl-L-alanyl-D-glutamate <-> ADP + H+ + phosphate + UDP-N-acetylmuramoyl-L-alanyl-alpha-D-glutamyl-L-lysine  (cytosol)
   Genes: WP_000192751.1 or A1UW_RS15810

27. UDP-N-acetylmuramoyl-L-alanyl-D-glutamyl-meso-2,6-diaminopimelate synthetase, EC 6.3.2.13
   meso-2,6-Diaminoheptanedioate + ATP + UDP-N-acetylmuramoyl-L-alanyl-D-glutamate -> ADP + H+ + phosphate + UDP-N-acetylmuramoyl-L-alanyl-D-gamma-glutamyl-meso-2,6-diaminopimelate  (cytosol)
   Genes: A1UW_RS06445
   MetaNetX MNXR5186

28. UDP-N-acetylmuramoyl-L-alanyl-D-glutamyl-meso-2,6-diaminopimeloyl-D-alanyl-D-alanine synthetase, EC 6.3.2.15
   D-Alanyl-D-alanine + ATP + UDP-N-acetylmuramoyl-L-alanyl-D-gamma-glutamyl-meso-2,6-diaminopimelate -> ADP + H+ + phosphate + UDP-N-acetylmuramoyl-L-alanyl-D-glutamyl-meso-2,6-diaminopimeloyl-D-alanyl-D-alanine  (cytosol)
   MetaNetX MNXR5251

29. phospho-N-acetylmuramoyl-pentapeptide-transferase (meso-2,6-diaminopimelate), EC 2.7.8.13
   Undecaprenyl phosphate + UDP-N-acetylmuramoyl-L-alanyl-D-glutamyl-meso-2,6-diaminopimeloyl-D-alanyl-D-alanine -> Undecaprenyl-diphospho-N-acetylmuramoyl-L-alanyl-D-glutamyl-meso-2,6-diaminopimeloyl-D-alanyl-D-alanine + UMP  (cytosol)
   Genes: A1UW_RS06435 or WP_000964122.1
   MetaNetX MNXR4101

30. UDP-N-acetylglucosamine-N-acetylmuramyl-(pentapeptide)pyrophosphoryl-undecaprenol N-acetylglucosamine transferase, EC 2.4.1.227
   UDP-N-acetyl-alpha-D-glucosamine(2-) + Undecaprenyl-diphospho-N-acetylmuramoyl-L-alanyl-D-glutamyl-meso-2,6-diaminopimeloyl-D-alanyl-D-alanine -> H+ + Undecaprenyl-diphospho-N-acetylmuramoyl-(N-acetylglucosamine)-L-ala-D-glu-meso-2,6-diaminopimeloyl-D-ala-D-ala + UDP  (cytosol)
   Genes: A1UW_RS06420 or WP_000016559.1
   MetaNetX MNXR55985

31. glutamine synthetase (uaagmda), EC 6.3.1.2
   ATP + Ammonium + Undecaprenyl-diphospho-N-acetylmuramoyl-(N-acetylglucosamine)-L-ala-D-glu-meso-2,6-diaminopimeloyl-D-ala-D-ala -> ADP + H+ + phosphate + Undecaprenyl-diphospho-N-acetylmuramoyl-(N-acetylglucosamine)-L-alanyl-D-glutaminyl-meso-2,6-diaminopimeloyl-D-alanyl-D-alanine  (cytosol)
   Genes: A1UW_RS10185
   MetaNetX MNXR83021

32. Peptidoglycan subunit synthesis
   Peptidoglycan polymer (n-1 subunits) + H+ + Undecaprenyl-diphospho-N-acetylmuramoyl-(N-acetylglucosamine)-L-ala-D-glu-meso-2,6-diaminopimeloyl-D-ala-D-ala -> Peptidoglycan polymer (n subunits) + CO2 + Undecaprenyl diphosphate  (cytosol)
   Genes: A1UW_RS06135 or A1UW_RS13010
   MetaNetX MNXR67415

33. undecaprenyl-diphosphatase, EC 3.6.1.27
   H2O + Undecaprenyl diphosphate -> H+ + phosphate + Undecaprenyl phosphate  (cytosol)
   Genes: WP_001305111.1 or A1UW_RS14535 or WP_001309379.1
   MetaNetX MNXR55989

34. UDP-N-acetylglucosamine:undecaprenylphosphate N-acetylglucosamine -1-phosphate transferase, EC 2.7.8.33
   UDP-N-acetyl-alpha-D-glucosamine(2-) + Undecaprenyl phosphate -> UMP + Undecaprenyl diphospho N-acetyl-glucosamine  (cytosol)
   Genes: A1UW_RS10605
   MetaNetX MNXR81467

35. phospho-N-acetylmuramoyl-pentapeptide-transferase (gamma-glutamate), EC 2.7.8.13
   UDP-N-acetylmuramoyl-L-alanyl-gamma-D-glutamyl-L-lysyl-D-alanyl-D-alanine + Undecaprenyl phosphate -> Undecaprenyl-diphospho-N-acetylmuramoyl-L-alanyl-gamma-D-glutamyl-L-lysyl-D-alanyl-D-alanine + UMP  (cytosol)
   Genes: WP_000964122.1 or A1UW_RS06435
   MetaNetX MNXR55822

36. UDP-N-acetylglucosamine-N-acetylmuramyl-(pentapeptide)pyrophosphoryl-undecaprenol N-acetylglucosamine transferase, EC 2.4.1.227
   Undecaprenyl-diphospho-N-acetylmuramoyl-L-alanyl-gamma-D-glutamyl-L-lysyl-D-alanyl-D-alanine + UDP-N-acetyl-alpha-D-glucosamine(2-) -> H+ + Undecaprenyl-diphospho-N-acetylmuramoyl-(N-acetylglucosamine)-L-alanyl-gamma-D-glutamyl-L-lysyl-D-alanyl-D-alanine + UDP  (cytosol)
   Genes: A1UW_RS06420 or WP_000016559.1
   MetaNetX MNXR55984

37. glutamine synthetase (uaaGgla), EC 6.3.1.2
   ATP + Ammonium + Undecaprenyl-diphospho-N-acetylmuramoyl-(N-acetylglucosamine)-L-alanyl-gamma-D-glutamyl-L-lysyl-D-alanyl-D-alanine -> ADP + H+ + phosphate + Undecaprenyl-diphospho-N-acetylmuramoyl-(N-acetylglucosamine)-L-alanyl-D-isoglutaminyl-L-lysyl-D-alanyl-D-alanine  (cytosol)
   Genes: A1UW_RS10185
   MetaNetX MNXR83020

38. Undecaprenyl diphosphate synthase, EC 2.5.1.31
   Farnesyl diphosphate + 8 Isopentenyl diphosphate -> 8 Diphosphate + Undecaprenyl diphosphate  (cytosol)
   Genes: A1UW_RS06020
   MetaNetX MNXR55990

39. URFGTT, EC 2.1.1.-
   2-Octaprenyl-6-methoxy-1,4-benzoquinone + S-Adenosyl-L-methionine -> 2-Octaprenyl-3-methyl-6-methoxy-1,4-benzoquinone + S-Adenosyl-L-homocysteine + H+  (cytosol)
   Genes: 1182687.3.4314_13.peg
   MetaNetX MNXR56039

Subsystem: Cell wall biosynthesis